Anaplerotic Reactions in an organism or community that the file does not name
Subsystem of E_siraeum (behzadk/ParaGEM), a genome-scale metabolic model of an organism or community that the file does not name. It holds 3 reactions and 2 genes.
The model file names no subsystems; reactions are grouped by the subsystem or pathway that their identifiers have in BiGG, VMH, KEGG or MetaCyc, so a group may be only a fragment of its pathway.

1. Malic enzyme (NAD) (ME1), EC 1.1.1.39
   L-Malate + NAD+ → CO2 + NADH + Pyruvate  (cytosol)
   Genes: EDS01562_1

2. Malic enzyme (NADP) (ME2), EC 1.1.1.40
   L-Malate + NADP+ → CO2 + NADPH + Pyruvate  (cytosol)
   Genes: EDS01562_1

3. Phosphoenolpyruvate carboxykinase (PPCK), EC 4.1.1.49
   ATP + Oxaloacetate → ADP + CO2 + Phosphoenolpyruvate  (cytosol)
   Genes: EDR99755_1

Genes: EDS01562_1, EDR99755_1